One subsystem of AGORA2 Bacteroides nordii CL02T12C05, a genome-scale metabolic model of Bacteroides nordii CL02T12C05, version 2.01: 14 reactions and 13 genes.

- 2-Octaprenyl-3-methyl-5-hydroxy-6-methoxy-1,4-benzoquinol + S-Adenosyl-L-methionine => S-Adenosyl-L-homocysteine + H+ + Ubiquinol-8 in the cytosol. 3-Dimethylubiquinonol 3-methyltransferase (EC 2.1.1.64), encoded by 997884.3.peg.364.
- 2-Demethylmenaquinone 8 + S-Adenosyl-L-methionine <=> S-Adenosyl-L-homocysteine + H+ + Menaquinone 8 in the cytosol. S-adenosylmethione:2-demthylmenaquinone methyltransferase (menaquinone 8), encoded by 997884.3.1241.peg.
- S-Adenosyl-L-methionine + Demethylphylloquinone <=> S-Adenosyl-L-homocysteine + H+ + phylloquinone in the cytosol. 2-heptaprenyl-1,4-naphthoquinone methyltransferase (EC 2.1.1.163) (EC 2.1.1.-), encoded by g.28918.CDS.940 or g.28918.CDS.940.
- chorismate <=> Isochorismate in the cytosol. isochorismate synthase (EC 5.4.99.6), encoded by 997884.3.1744.peg.
- 2-Oxoglutarate + H+ + Isochorismate => 2-Succinyl-5-enolpyruvyl-6-hydroxy-3-cyclohexene-1-carboxylate + CO2 in the cytosol. 2-succinyl-5-enolpyruvyl-6-hydroxy-3-cyclohexene-1-carboxylic-acid synthase (EC 2.2.1.9), encoded by 997884.3.1745.peg or 997884.3.3386.peg.
- 2-Octaprenyl-6-methoxy-1,4-benzoquinol + S-Adenosyl-L-methionine => 2-Octaprenyl-3-methyl-6-methoxy- 1,4-benzoquinol + S-Adenosyl-L-homocysteine + H+ in the cytosol. 2-Octaprenyl-6-methoxy-benzoquinol methylase (EC 2.1.1.201), encoded by 997884.3.peg.1241.
- 2-Succinyl-6-hydroxy-2,4-cyclohexadiene-1-carboxylate => H2O + o-Succinylbenzoate in the cytosol. O-succinylbenzoate-CoA synthase (EC 4.2.1.-), encoded by 997884.3.1747.peg.
- ATP + CoA + o-Succinylbenzoate => AMP + Diphosphate + O-Succinylbenzoyl-CoA in the cytosol. o-succinylbenzoate-CoA ligase (EC 6.2.1.26), encoded by 997884.3.1748.peg.
- H+ + O-Succinylbenzoyl-CoA => 1,4-Dihydroxy-2-naphthoyl-CoA + H2O in the cytosol. 1,4-dihydroxy-2-naphthoyl-CoA synthase, encoded by 997884.3.peg.1746.
- O-Succinylbenzoyl-CoA => CoA + 1,4-Dihydroxy-2-naphthoate in the cytosol. naphthoate synthase (EC 4.1.3.36), encoded by 997884.3.1746.peg.
- 1,4-Dihydroxy-2-naphthoate + Phytyl diphosphate <=> CO2 + Demethylphylloquinone + H+ + Diphosphate in the cytosol. 1,4-dihydroxy-2-naphthoate octaprenyltransferase (EC 2.5.1.74), encoded by g.28918.CDS.3648.
- 1,4-Dihydroxy-2-naphthoate + all-trans-Octaprenyl diphosphate => 2-Demethylmenaquinone 8 + CO2 + H+ + Diphosphate in the cytosol. 1,4-dihydroxy-2-naphthoate octaprenyltransferase, encoded by 997884.3.3847.peg.
- 1,4-Dihydroxy-2-naphthoate + H+ + all-trans-Octaprenyl diphosphate => 2-Demethylmenaquinol 8 + CO2 + Diphosphate in the cytosol. 1,4-dihydroxy-2-naphthoate octaprenyltransferase (EC 2.5.1.74), encoded by g.28918.CDS.3648.
- 2-Demethylmenaquinol 8 + S-Adenosyl-L-methionine => S-Adenosyl-L-homocysteine + H+ + Menaquinol 8 in the cytosol. S-adenosylmethione:2-demthylmenaquinole methyltransferase (menaquinone 8) (EC 2.1.1.163), encoded by 997884.3.peg.1241.

Genes: 997884.3.peg.1241, 997884.3.1241.peg, g.28918.CDS.3648, 997884.3.3847.peg, 997884.3.peg.1746, 997884.3.peg.364, 997884.3.1744.peg, 997884.3.1746.peg, g.28918.CDS.940, 997884.3.1745.peg, 997884.3.3386.peg, 997884.3.1748.peg, 997884.3.1747.peg

Subsystem: Ubiquinone and other terpenoid-quinone biosynthesis